SRR9206427.asm1 (Gibbons-Lab/2021_microbiome_course_data): Propanoate metabolism
Organism: an organism or community that the file does not name
6 reactions and 5 genes.
The model file names no subsystems; reactions are grouped by the subsystem or pathway that their identifiers have in BiGG, VMH, KEGG or MetaCyc, so a group may be only a fragment of its pathway.

1. Acetyl-CoA synthase (propionate) (ACS2), EC 6.2.1.17
   ATP + CoA + Propionate (n-C3:0) => AMP + Propanoyl-CoA + Diphosphate  (cytosol)
   Genes: k141_183_155
   MetaNetX MNXR95222

2. PACPT_1
   CoA + Propionyladenylate <=> AMP + Propanoyl-CoA  (cytosol)
   Genes: k141_183_155

3. Propionyl-CoA carboxylase (PPCOAC), EC 6.4.1.3
   ATP + Bicarbonate + Propanoyl-CoA => ADP + H+ + (S)-Methylmalonyl-CoA + Phosphate  (cytosol)
   Genes: k141_128_83 or k141_177_78 or k141_371_25
   Rhea 23720, 23721; KEGG R01859; MetaNetX MNXR103100

4. PPNDH2
   FAD + Propanoyl-CoA <=> FADH2 + Propenoyl-CoA  (cytosol)
   Genes: k141_429_85

5. APAT_1
   ATP + Propionate (n-C3:0) <=> Propionyladenylate + Diphosphate  (cytosol)
   Genes: k141_183_155

6. (S)-Methylmalonate semialdehyde:NAD+ oxidoreductase (CoA-propanoylating) (MMTSAO), EC 1.2.1.27
   CoA + (S)-Methylmalonate semialdehyde + NAD+ => CO2 + NADH + Propanoyl-CoA  (cytosol)
   Genes: k141_429_85
   Rhea 31047, 31048; KEGG R00935; MetaNetX MNXR101666

Genes: k141_183_155, k141_429_85, k141_128_83, k141_177_78, k141_371_25